glycolysis IV (plant cytosol) in an organism or community that the file does not name
Subsystem of filtered-Reactions.tbl (DriesClose/Validation-PaRMMoSaHN), a genome-scale metabolic model of an organism or community that the file does not name. It holds 35 reactions and 10 genes.

reaction | equation | compartment | EC | gene rule | PMID
2-phospho-D-glycerate hydro-lyase (phosphoenolpyruvate-forming) | 2-Phospho-D-glycerate <=> H2O + Phosphoenolpyruvate | cytosol | 4.2.1.11 | MAHDIM_02005 or MAHDIM_03710 | -
ATP:pyruvate 2-O-phosphotransferase | H+ + ADP + Phosphoenolpyruvate => Pyruvate + ATP | cytosol | 2.7.1.40 | MAHDIM_07585 | -
GTP:pyruvate 2-O-phosphotransferase | H+ + Phosphoenolpyruvate + GDP => Pyruvate + GTP | cytosol | 2.7.1.40 | MAHDIM_07585 | -
CTP:pyruvate 2-O-phosphotransferase | H+ + Phosphoenolpyruvate + CDP => Pyruvate + CTP | cytosol | 2.7.1.40 | MAHDIM_07585 | -
CTP:D-fructose-6-phosphate 1-phosphotransferase | CTP + D-fructose-6-phosphate => H+ + CDP + D-fructose-1,6-bisphosphate | cytosol | 2.7.1.11 | MAHDIM_07590 | -
D-fructose-1,6-bisphosphate D-glyceraldehyde-3-phosphate-lyase (glycerone-phosphate-forming) | D-fructose-1,6-bisphosphate <=> Glycerone-phosphate + Glyceraldehyde3-phosphate | cytosol | 4.1.2.13, 4.1.2.7 | MAHDIM_11065 | -
D-glyceraldehyde-3-phosphate aldose-ketose-isomerase | Glyceraldehyde3-phosphate <=> Glycerone-phosphate | cytosol | 5.3.1.1 | MAHDIM_06465 | -
Sedoheptulose 1,7-bisphosphate D-glyceraldehyde-3-phosphate-lyase | Sedoheptulose 1,7-bisphosphate <=> Glycerone-phosphate + D-Erythrose4-phosphate | cytosol | 4.1.2.13, 4.1.2.7 | MAHDIM_11065 | -
D-Fructose 1-phosphate D-glyceraldehyde-3-phosphate-lyase | D-fructose-1-phosphate <=> Glycerone-phosphate + D-Glyceraldehyde | cytosol | 4.1.2.13, 4.1.2.7 | MAHDIM_11065 | -
beta-D-fructose-1,6-bisphosphate D-glyceraldehyde-3-phosphate-lyase (glycerone-phosphate-forming) | 1,6-di-O-phosphonato-beta-D-fructofuranose <=> Glycerone-phosphate + Glyceraldehyde3-phosphate | cytosol | 4.1.2.13, 4.1.2.7 | MAHDIM_11065 | -
D-Glyceraldehyde-3-phosphate:NAD+ oxidoreductase(phosphorylating) | Phosphate + NAD + Glyceraldehyde3-phosphate <=> H+ + NADH + 1,3-Bisphospho-D-glycerate | cytosol | 1.2.1.12 | MAHDIM_03160 or MAHDIM_12715 | -
ATP:3-phospho-D-glycerate 1-phosphotransferase | ATP + 3-Phosphoglycerate <=> ADP + 1,3-Bisphospho-D-glycerate | cytosol | 2.7.2.3 | MAHDIM_01840 | -
CTP:Sedoheptulose 7-phosphate 1-phosphotransferase | CTP + Sedoheptulose7-phosphate => H+ + CDP + Sedoheptulose 1,7-bisphosphate | cytosol | 2.7.1.11 | MAHDIM_07590 | -
CTP:D-Tagatose 6-phosphate 1-phosphotransferase | CTP + D-Tagatose 6-phosphate => H+ + CDP + D-Tagatose 1,6-biphosphate | cytosol | 2.7.1.11 | MAHDIM_07590 | -
CTP:D-fructose-6-phosphate 1-phosphotransferase | CTP + 6-O-phosphonato-beta-D-fructofuranose => H+ + CDP + 1,6-di-O-phosphonato-beta-D-fructofuranose | cytosol | 2.7.1.11 | MAHDIM_07590 | -
UTP:pyruvate 2-O-phosphotransferase | H+ + UDP + Phosphoenolpyruvate => Pyruvate + UTP | cytosol | 2.7.1.40 | MAHDIM_07585 | -
UTP:D-fructose-6-phosphate 1-phosphotransferase | UTP + D-fructose-6-phosphate => H+ + UDP + D-fructose-1,6-bisphosphate | cytosol | 2.7.1.11 | MAHDIM_07590 | -
UTP:Sedoheptulose 7-phosphate 1-phosphotransferase | UTP + Sedoheptulose7-phosphate => H+ + UDP + Sedoheptulose 1,7-bisphosphate | cytosol | 2.7.1.11 | MAHDIM_07590 | -
UTP:D-Tagatose 6-phosphate 1-phosphotransferase | UTP + D-Tagatose 6-phosphate => H+ + UDP + D-Tagatose 1,6-biphosphate | cytosol | 2.7.1.11 | MAHDIM_07590 | -
UTP:D-fructose-6-phosphate 1-phosphotransferase | UTP + 6-O-phosphonato-beta-D-fructofuranose => H+ + UDP + 1,6-di-O-phosphonato-beta-D-fructofuranose | cytosol | 2.7.1.11 | MAHDIM_07590 | -
ITP:pyruvate 2-O-phosphotransferase | H+ + Phosphoenolpyruvate + IDP => Pyruvate + ITP | cytosol | 2.7.1.40 | MAHDIM_07585 | -
ITP:D-fructose-6-phosphate 1-phosphotransferase | ITP + D-fructose-6-phosphate => H+ + IDP + D-fructose-1,6-bisphosphate | cytosol | 2.7.1.11 | MAHDIM_07590 | -
ITP:Sedoheptulose 7-phosphate 1-phosphotransferase | ITP + Sedoheptulose7-phosphate => H+ + IDP + Sedoheptulose 1,7-bisphosphate | cytosol | 2.7.1.11 | MAHDIM_07590 | -
ITP:D-Tagatose 6-phosphate 1-phosphotransferase | ITP + D-Tagatose 6-phosphate => H+ + IDP + D-Tagatose 1,6-biphosphate | cytosol | 2.7.1.11 | MAHDIM_07590 | -
ITP:D-fructose-6-phosphate 1-phosphotransferase | ITP + 6-O-phosphonato-beta-D-fructofuranose => H+ + IDP + 1,6-di-O-phosphonato-beta-D-fructofuranose | cytosol | 2.7.1.11 | MAHDIM_07590 | -
dATP:pyruvate 2-O-phosphotransferase | H+ + Phosphoenolpyruvate + dADP => Pyruvate + dATP | cytosol | 2.7.1.40 | MAHDIM_07585 | -
dGTP:pyruvate 2-O-phosphotransferase | H+ + Phosphoenolpyruvate + dGDP => Pyruvate + dGTP | cytosol | 2.7.1.40 | MAHDIM_07585 | -
NTP:pyruvate O2-phosphotransferase | H+ + Phosphoenolpyruvate + NDP => Pyruvate + NTP | cytosol | 2.7.1.40 | MAHDIM_07585 | -
ATP:D-fructose-6-phosphate 1-phosphotransferase | ATP + D-fructose-6-phosphate => H+ + ADP + D-fructose-1,6-bisphosphate | cytosol | 2.7.1.11 | MAHDIM_07590 | -
diphosphate:D-fructose-6-phosphate 1-phosphotransferase | PPi + D-fructose-6-phosphate => Phosphate + H+ + D-fructose-1,6-bisphosphate | cytosol | 2.7.1.90 | MAHDIM_07590 | -
ATP:Sedoheptulose 7-phosphate 1-phosphotransferase | ATP + Sedoheptulose7-phosphate => H+ + ADP + Sedoheptulose 1,7-bisphosphate | cytosol | 2.7.1.11 | MAHDIM_07590 | -
ATP:D-tagatose-6-phosphate 1-phosphotransferase | ATP + D-Tagatose 6-phosphate => H+ + ADP + D-Tagatose 1,6-biphosphate | cytosol | 2.7.1.11 | MAHDIM_05885 or MAHDIM_07590 | -
3-Phospho-D-erythronate hydro-lyase | 3-Phospho-D-erythronate <=> H2O + Phosphoenol-4-deoxy-3-tetrulosonate | cytosol | 4.2.1.11 | MAHDIM_02005 or MAHDIM_03710 | -
diphosphate:beta-D-fructose-6-phosphate 1-phosphotransferase | PPi + 6-O-phosphonato-beta-D-fructofuranose => Phosphate + H+ + 1,6-di-O-phosphonato-beta-D-fructofuranose | cytosol | 2.7.1.90 | MAHDIM_07590 | -
ATP:D-fructose-6-phosphate 1-phosphotransferase | ATP + 6-O-phosphonato-beta-D-fructofuranose => H+ + ADP + 1,6-di-O-phosphonato-beta-D-fructofuranose | cytosol | 2.7.1.11 | MAHDIM_07590 | -

Genes: MAHDIM_07585, MAHDIM_02005, MAHDIM_03710, MAHDIM_07590, MAHDIM_06465, MAHDIM_03160, MAHDIM_12715, MAHDIM_11065, MAHDIM_01840, MAHDIM_05885